One subsystem of Escherichia coli str. K-12 substr. MG1655 (macsbio/efmviz), a genome-scale metabolic model of Escherichia coli: 14 reactions and 15 genes.

reaction | equation | compartment | EC | gene rule | PMID
D-serine dehydrogenase | NADP+ + D-Serine <-> 2-Aminomalonate semialdehyde + H+ + NADPH | cytosol | - | ydfG | -
L-serine dehydrogenase | NADP+ + L-Serine <-> 2-Aminomalonate semialdehyde + H+ + NADPH | cytosol | 1.1.1.276 | ydfG | -
Glycerate kinase | ATP + (R)-Glycerate -> D-Glycerate 2-phosphate + ADP + H+ | cytosol | 2.7.1.165, 2.7.1.31 | garK | -
N-methyltryptophan oxidase | N-Methyltryptophan + H2O + O2 -> Formaldehyde + Hydrogen peroxide + L-Tryptophan | cytosol | 1.5.3.2 | solA | -
Phosphoglycerate dehydrogenase | 3-Phospho-D-glycerate + NAD+ -> 3-Phosphohydroxypyruvate + H+ + NADH | cytosol | 1.1.1.95 | serA | -
Phosphoserine transaminase | 3-Phosphohydroxypyruvate + L-Glutamate -> 2-Oxoglutarate + O-Phospho-L-serine | cytosol | 2.6.1.52 | serC | -
Phosphoserine phosphatase (L-serine) | H2O + O-Phospho-L-serine -> Phosphate + L-Serine | cytosol | 3.1.3.3 | serB | -
Glycine hydroxymethyltransferase, reversible | L-Serine + 5,6,7,8-Tetrahydrofolate <-> Glycine + H2O + 5,10-Methylenetetrahydrofolate | cytosol | 2.1.2.1 | glyA | -
Glycine C-acetyltransferase | Acetyl-CoA + Glycine <-> L-2-Amino-3-oxobutanoate + CoA | cytosol | 2.3.1.29, 2.3.1.37 | kbl | -
L-serine deaminase | L-Serine -> Ammonium + Pyruvate | cytosol | 4.3.1.15, 4.3.1.17, 4.3.1.19 | sdaA or tnaA or tdcG or sdaB | -
Phospho-L-serine phosphatase (periplasmic) | H2O + O-Phospho-L-serine -> Phosphate + L-Serine | periplasm | 3.1.3.3 | aphA | -
Sarcosine oxidase | H2O + O2 + Sarcosine -> Formaldehyde + Glycine + Hydrogen peroxide | cytosol | 1.5.3.1 | solA | -
D-serine deaminase | D-Serine -> Ammonium + Pyruvate | cytosol | 4.3.1.18 | dsdA | -
L-threonine dehydrogenase | NAD+ + L-Threonine -> L-2-Amino-3-oxobutanoate + H+ + NADH | cytosol | 1.1.1.103 | tdh | -

Subsystem: Glycine and Serine Metabolism